Pathway: Thiamine metabolism - Corynebacterium glutamicum B253
KEGG pathway cgx00730
Organism: Corynebacterium glutamicum B253 (Prokaryotes > Bacteria > Actinomycetota > Corynebacterium)
The steps and any description are KEGG's general ones. This genome's genes are matched to them by orthology.
Class: Metabolism > Metabolism of cofactors and vitamins

## Thiamine salvage pathway, HMP/HET => TMP (module M00899, complete in this genome)
Step 1: 5-(2-Hydroxyethyl)-4-methylthiazole => 4-Methyl-5-(2-phosphooxyethyl)thiazole. ATP + 5-(2-Hydroxyethyl)-4-methylthiazole <=> ADP + 4-Methyl-5-(2-phosphooxyethyl)thiazole (R04448, EC 2.7.1.50). Catalysed by hydroxyethylthiazole kinase: SB89_07550.
Step 2: New starting compound: 4-Amino-5-hydroxymethyl-2-methylpyrimidine => 4-Amino-2-methyl-5-(phosphooxymethyl)pyrimidine. ATP + 4-Amino-5-hydroxymethyl-2-methylpyrimidine <=> ADP + 4-Amino-2-methyl-5-(phosphooxymethyl)pyrimidine (R03471, EC 2.7.1.49). Catalysed by hydroxymethylpyrimidine kinase / phosphomethylpyrimidine kinase / thiamine-phosphate diphosphorylase: SB89_07545.
Step 3: 4-Amino-2-methyl-5-(phosphooxymethyl)pyrimidine => 4-Amino-5-hydroxymethyl-2-methylpyrimidine diphosphate. ATP + 4-Amino-2-methyl-5-(phosphooxymethyl)pyrimidine <=> ADP + 4-Amino-5-hydroxymethyl-2-methylpyrimidine diphosphate (R04509, EC 2.7.4.7). Catalysed by hydroxymethylpyrimidine kinase / phosphomethylpyrimidine kinase / thiamine-phosphate diphosphorylase: SB89_07545.
Step 4: 4-Amino-5-hydroxymethyl-2-methylpyrimidine diphosphate + 4-Methyl-5-(2-phosphooxyethyl)thiazole => Thiamin monophosphate. 4-Amino-5-hydroxymethyl-2-methylpyrimidine diphosphate + 4-Methyl-5-(2-phosphooxyethyl)thiazole <=> Diphosphate + Thiamin monophosphate (R03223, EC 2.5.1.3). Catalysed by thiamine-phosphate pyrophosphorylase: SB89_09310; hydroxymethylpyrimidine kinase / phosphomethylpyrimidine kinase / thiamine-phosphate diphosphorylase: SB89_07545.

## Thiamine biosynthesis, prokaryotes, AIR (+ DXP/glycine) => TMP/TPP (module M00895, partly present)
Step 1: Sulfur-carrier protein => Adenylyl-[sulfur-carrier protein]. Reaction R07459. No gene is listed for this step.
Step 2: Adenylyl-[sulfur-carrier protein] => Thiocarboxy-[sulfur-carrier protein]. Reaction R07461. No gene is listed for this step.
Step 3: New starting compound: Glycine => Iminoglycine. Glycine + Oxygen <=> Iminoglycine + Hydrogen peroxide (R07463, EC 1.4.3.19). Catalysed by glycine oxidase: SB89_09315.
Step 4: 1-Deoxy-D-xylulose 5-phosphate + Iminoglycine + Thiocarboxy-[sulfur-carrier protein] => 2-[(2R,5Z)-2-Carboxy-4-methylthiazol-5(2H)-ylidene]ethyl phosphate. 1-Deoxy-D-xylulose 5-phosphate + Iminoglycine + Thiocarboxy-[sulfur-carrier protein] <=> 2-[(2R,5Z)-2-Carboxy-4-methylthiazol-5(2H)-ylidene]ethyl phosphate + Sulfur-carrier protein + 2 H2O (R10247, EC 2.8.1.10). Catalysed by thiazole synthase: SB89_09325.
Step 5: 2-[(2R,5Z)-2-Carboxy-4-methylthiazol-5(2H)-ylidene]ethyl phosphate => 2-(2-Carboxy-4-methylthiazol-5-yl)ethyl phosphate. Reaction R09977. No gene is listed for this step.
Step 6: New starting compound: Aminoimidazole ribotide => 4-Amino-2-methyl-5-(phosphooxymethyl)pyrimidine. Aminoimidazole ribotide + S-Adenosyl-L-methionine <=> 4-Amino-2-methyl-5-(phosphooxymethyl)pyrimidine + 5'-Deoxyadenosine + L-Methionine + Formate + CO (R03472, EC 4.1.99.17). Catalysed by phosphomethylpyrimidine synthase: SB89_06755.
Step 7: 4-Amino-2-methyl-5-(phosphooxymethyl)pyrimidine => 4-Amino-5-hydroxymethyl-2-methylpyrimidine diphosphate. Reaction R04509 (SB89_07545), as in step 3 of module M00899.
Step 8: 4-Amino-5-hydroxymethyl-2-methylpyrimidine diphosphate + 2-(2-Carboxy-4-methylthiazol-5-yl)ethyl phosphate => Thiamin monophosphate. 4-Amino-5-hydroxymethyl-2-methylpyrimidine diphosphate + 2-(2-Carboxy-4-methylthiazol-5-yl)ethyl phosphate <=> Thiamin monophosphate + Diphosphate + CO2 (R10712, EC 2.5.1.3). Catalysed by thiamine-phosphate pyrophosphorylase: SB89_09310; hydroxymethylpyrimidine kinase / phosphomethylpyrimidine kinase / thiamine-phosphate diphosphorylase: SB89_07545.
Step 9: Thiamin monophosphate => Thiamin diphosphate. ATP + Thiamin monophosphate <=> ADP + Thiamin diphosphate (R00617, EC 2.7.4.16). Catalysed by thiamine-monophosphate kinase: SB89_06835.

## Further reactions
Thiamin monophosphate => Thiamine. Thiamin monophosphate + H2O <=> Thiamine + Orthophosphate (R02135, EC 3.1.3.100). Catalysed by ribosome biogenesis GTPase / thiamine phosphate phosphatase: SB89_03990.
Thiamin diphosphate => Thiamin monophosphate. Thiamin diphosphate + H2O <=> Thiamin monophosphate + Orthophosphate (R00615, EC 3.6.1.-). Catalysed by ribosome biogenesis GTPase / thiamine phosphate phosphatase: SB89_03990.
Thiamin diphosphate => Thiamin triphosphate. Thiamin diphosphate + ADP <=> Thiamin triphosphate + AMP (R11319, EC 2.7.4.3). Catalysed by adenylate kinase: SB89_03015.
D-Glyceraldehyde 3-phosphate + Pyruvate => 1-Deoxy-D-xylulose 5-phosphate. Pyruvate + D-Glyceraldehyde 3-phosphate <=> 1-Deoxy-D-xylulose 5-phosphate + CO2 (R05636, EC 2.2.1.7). Catalysed by 1-deoxy-D-xylulose-5-phosphate synthase: SB89_08640.
[Enzyme]-cysteine + L-Cysteine => [Enzyme]-S-sulfanylcysteine. [Enzyme]-cysteine + L-Cysteine <=> [Enzyme]-S-sulfanylcysteine + L-Alanine (R07460, EC 2.8.1.7). Catalysed by cysteine desulfurase: SB89_05565, SB89_06405.

## Modules complete in this genome
Thiamine salvage pathway, HMP/HET => TMP (M00899)
